A KEGG organism pathway
Organism: Arthrobacter sp. PGP41 (Prokaryotes > Bacteria > Actinomycetota > Arthrobacter)
Projected from a reference pathway through KEGG orthologs, so not all of it need apply to this organism.

Reaction sequence 1 (genes listed for only part of it)
(1) D-Glyceraldehyde 3-phosphate + Pyruvate <=> 1-Deoxy-D-xylulose 5-phosphate. Pyruvate + D-Glyceraldehyde 3-phosphate <=> 1-Deoxy-D-xylulose 5-phosphate + CO2 (R05636, EC 2.2.1.7). Catalysed by 1-deoxy-D-xylulose-5-phosphate synthase: dxs (C3B78_07805).
(2) 1-Deoxy-D-xylulose 5-phosphate => 2-C-Methyl-D-erythritol 4-phosphate. 2-C-Methyl-D-erythritol 4-phosphate + NADP+ <=> 1-Deoxy-D-xylulose 5-phosphate + NADPH + H+ (R05688, EC 1.1.1.267). Catalysed by 1-deoxy-D-xylulose-5-phosphate reductoisomerase: C3B78_06650.
(3) 2-C-Methyl-D-erythritol 4-phosphate => 4-(Cytidine 5'-diphospho)-2-C-methyl-D-erythritol. 2-C-Methyl-D-erythritol 4-phosphate + CTP <=> 4-(Cytidine 5'-diphospho)-2-C-methyl-D-erythritol + Diphosphate (R05633, EC 2.7.7.60). Catalysed by 2-C-methyl-D-erythritol 4-phosphate cytidylyltransferase: ispD (C3B78_03445).
(4) 4-(Cytidine 5'-diphospho)-2-C-methyl-D-erythritol => 2-Phospho-4-(cytidine 5'-diphospho)-2-C-methyl-D-erythritol. 4-(Cytidine 5'-diphospho)-2-C-methyl-D-erythritol + ATP <=> 2-Phospho-4-(cytidine 5'-diphospho)-2-C-methyl-D-erythritol + ADP (R05634, EC 2.7.1.148). Catalysed by 4-diphosphocytidyl-2-C-methyl-D-erythritol kinase: C3B78_05945.
(5) 2-Phospho-4-(cytidine 5'-diphospho)-2-C-methyl-D-erythritol => 2-C-Methyl-D-erythritol 2,4-cyclodiphosphate. 2-Phospho-4-(cytidine 5'-diphospho)-2-C-methyl-D-erythritol <=> 2-C-Methyl-D-erythritol 2,4-cyclodiphosphate + CMP (R05637, EC 4.6.1.12). Catalysed by 2-C-methyl-D-erythritol 2,4-cyclodiphosphate synthase: C3B78_03450.
(6) 2-C-Methyl-D-erythritol 2,4-cyclodiphosphate => 1-Hydroxy-2-methyl-2-butenyl 4-diphosphate. 2-C-Methyl-D-erythritol 2,4-cyclodiphosphate + 2 Reduced ferredoxin <=> 1-Hydroxy-2-methyl-2-butenyl 4-diphosphate + H2O + 2 Oxidized ferredoxin (R08689, EC 1.17.7.1). Catalysed by (E)-4-hydroxy-3-methylbut-2-enyl-diphosphate synthase: C3B78_06675. Alternatively: 1-Hydroxy-2-methyl-2-butenyl 4-diphosphate + H2O + Oxidized flavodoxin <=> 2-C-Methyl-D-erythritol 2,4-cyclodiphosphate + Reduced flavodoxin (R10859, EC 1.17.7.3). Catalysed by (E)-4-hydroxy-3-methylbut-2-enyl-diphosphate synthase: C3B78_06675.
(7) 1-Hydroxy-2-methyl-2-butenyl 4-diphosphate => Isopentenyl diphosphate. 1-Hydroxy-2-methyl-2-butenyl 4-diphosphate + 2 Reduced ferredoxin + 2 H+ <=> Isopentenyl diphosphate + 2 Oxidized ferredoxin + H2O (R05884, EC 1.17.7.4). Catalysed by 4-hydroxy-3-methylbut-2-en-1-yl diphosphate reductase: C3B78_13595.
(8) Isopentenyl diphosphate <=> Dimethylallyl diphosphate. Reaction R01123. No gene is listed for this step.

Reaction sequence 2
(1) Dimethylallyl diphosphate + Isopentenyl diphosphate => Geranyl diphosphate. Dimethylallyl diphosphate + Isopentenyl diphosphate <=> Diphosphate + Geranyl diphosphate (R01658, EC 2.5.1.1). Catalysed by geranylgeranyl diphosphate synthase, type I: C3B78_07410.
(2) Geranyl diphosphate + Isopentenyl diphosphate => trans,trans-Farnesyl diphosphate. Geranyl diphosphate + Isopentenyl diphosphate <=> Diphosphate + trans,trans-Farnesyl diphosphate (R02003, EC 2.5.1.10). Catalysed by geranylgeranyl diphosphate synthase, type I: C3B78_07410.
(3) trans,trans-Farnesyl diphosphate + Isopentenyl diphosphate => Geranylgeranyl diphosphate. trans,trans-Farnesyl diphosphate + Isopentenyl diphosphate <=> Diphosphate + Geranylgeranyl diphosphate (R02061, EC 2.5.1.29). Catalysed by geranylgeranyl diphosphate synthase, type I: C3B78_07410.

Further reactions
- Acetyl-CoA <=> Acetoacetyl-CoA. 2 Acetyl-CoA <=> CoA + Acetoacetyl-CoA (R00238, EC 2.3.1.9). Catalysed by acetyl-CoA C-acetyltransferase: C3B78_02505, C3B78_08565, C3B78_09940, C3B78_10095, C3B78_14300.
- Geranyl diphosphate + Isopentenyl diphosphate => 2-cis,6-trans-Farnesyl diphosphate. Geranyl diphosphate + Isopentenyl diphosphate <=> 2-cis,6-trans-Farnesyl diphosphate + Diphosphate (R08528, EC 2.5.1.68). Catalysed by short-chain Z-isoprenyl diphosphate synthase: C3B78_05755.
- 1-Hydroxy-2-methyl-2-butenyl 4-diphosphate => Dimethylallyl diphosphate. Dimethylallyl diphosphate + 2 Oxidized ferredoxin + H2O <=> 1-Hydroxy-2-methyl-2-butenyl 4-diphosphate + 2 Reduced ferredoxin + 2 H+ (R08210, EC 1.17.7.4). Catalysed by 4-hydroxy-3-methylbut-2-en-1-yl diphosphate reductase: C3B78_13595.
- trans,trans-Farnesyl diphosphate => di-trans,poly-cis-Undecaprenyl diphosphate. trans,trans-Farnesyl diphosphate + 8 Isopentenyl diphosphate <=> di-trans,poly-cis-Undecaprenyl diphosphate + 8 Diphosphate (R06447, EC 2.5.1.31). Catalysed by undecaprenyl diphosphate synthase: C3B78_10445.

Compounds on the reference map, across all species
Pyruvate; Acetyl-CoA; D-Glyceraldehyde 3-phosphate; Isopentenyl diphosphate; Dimethylallyl diphosphate; Acetoacetyl-CoA; Geranyl diphosphate; Geranylgeranyl diphosphate; (S)-3-Hydroxy-3-methylglutaryl-CoA; (R)-Mevalonate; trans,trans-Farnesyl diphosphate; (R)-5-Phosphomevalonate; (2E,6E)-Farnesol; (R)-5-Diphosphomevalonate; all-trans-Hexaprenyl diphosphate; cis-1,4-Polyisoprene; 2-trans,6-trans-Farnesal; all-trans-Nonaprenyl diphosphate; all-trans-Octaprenyl diphosphate; all-trans-Heptaprenyl diphosphate; Protein C-terminal S-farnesyl-L-cysteine; di-trans,poly-cis-Undecaprenyl diphosphate; Protein C-terminal S-farnesyl-L-cysteine methyl ester; Phytyl diphosphate; ditrans,polycis-Polyprenyl diphosphate; Polyprenol; 2-C-Methyl-D-erythritol 4-phosphate; 4-(Cytidine 5'-diphospho)-2-C-methyl-D-erythritol; 2-Phospho-4-(cytidine 5'-diphospho)-2-C-methyl-D-erythritol; 1-Deoxy-D-xylulose 5-phosphate; 2-C-Methyl-D-erythritol 2,4-cyclodiphosphate; 1-Hydroxy-2-methyl-2-butenyl 4-diphosphate; Isoprene; 2-cis,6-trans-Farnesyl diphosphate; all-trans-Decaprenyl diphosphate; trans,octacis-Decaprenyl diphosphate; Farnesylcysteine; 2-cis,6-cis-Farnesyl diphosphate; tritrans,heptacis-Undecaprenyl diphosphate; trans,polycis-Polyprenyl diphosphate; S-Farnesyl protein; trans,trans-Farnesyl phosphate; Isopentenyl phosphate; (R)-Mevalonate 3-phosphate; (R)-Mevalonate 3,5-bisphosphate; trans-Anhydromevalonate 5-phosphate

The pathway described above: Terpenoid backbone biosynthesis - Arthrobacter sp. PGP41
KEGG pathway arth00900
Class: Metabolism > Metabolism of terpenoids and polyketides

Terpenoids, also known as isoprenoids, are a large class of natural products consisting of isoprene (C5) units. There are two biosynthetic pathways, the mevalonate pathway and the non-mevalonate pathway or the MEP/DOXP pathway, for the terpenoid building blocks: isopentenyl diphosphate (IPP) and dimethylallyl diphosphate (DMAPP). The action of prenyltransferases then generates higher-order building blocks: geranyl diphosphate (GPP), farsenyl diphosphate (FPP), and geranylgeranyl diphosphate (GGPP), which are the precursors of monoterpenoids (C10), sesquiterpenoids (C15), and diterpenoids (C20), respectively. Condensation of these building blocks gives rise to the precursors of sterols (C30) and carotenoids (C40). The MEP/DOXP pathway is absent in higher animals and fungi, but in green plants the MEP/DOXP and mevalonate pathways co-exist in separate cellular compartments. The MEP/DOXP pathway, operating in the plastids, is responsible for the formation of essential oil monoterpenes and linalyl acetate, some sesquiterpenes, diterpenes, and carotenoids and phytol. The mevalonate pathway, operating in the cytosol, gives rise to triterpenes, sterols, and most sesquiterpenes.

Related pathways
- Glycolysis / Gluconeogenesis; Ubiquinone and other terpenoid-quinone biosynthesis; Cysteine and methionine metabolism
